Phenylpropanoid biosynthesis in Salmonella enteritidis PT4 (strain P125109)
Subsystem of Path2Models BMID000000140322, a genome-scale metabolic model of Salmonella enteritidis PT4 (strain P125109). It holds 4 reactions and 2 genes.
The model assigns no subsystems; reactions are grouped by the KEGG pathway of their KEGG reaction, so a group may be only a fragment of its pathway. Arrows are two-way because the pipeline did not curate directions.

- 4-hydroxycinnamyl alcohol <-> p-hydroxyphenyl lignin in the intracellular. Donor:hydrogen-peroxide oxidoreductase (EC 1.11.1.21, 1.11.1.7), encoded by SEN3900.
- coniferol <-> guaiacyl lignin in the intracellular. Donor:hydrogen-peroxide oxidoreductase (EC 1.11.1.21, 1.11.1.7), encoded by SEN3900.
- sinapyl alcohol <-> syringal lignin in the intracellular. Donor:hydrogen-peroxide oxidoreductase (EC 1.11.1.21, 1.11.1.7), encoded by SEN3900.
- H2O + cis-beta-D-glucosyl-2-hydroxycinnamate <-> cis-2-coumarate + D-glucopyranose in the intracellular. beta-D-Glucosyl-2-coumarinate glucohydrolase (EC 3.2.1.21), encoded by SEN2160.

Genes: SEN3900, SEN2160